Cardiolipin Biosynthesis CL(18:0/18:2(9Z,12Z)/20:0/20:4(8Z,11Z,14Z,17Z)) (SMP0084604, PW085622)

Organism: Caenorhabditis elegans
Category: Metabolite Pathway / Metabolic

Summary
Cardiolipin (CL) is an important component of the inner mitochondrial membrane where it constitutes about 20% of the total lipid composition. It is essential for the optimal function of numerous enzymes that are involved in mitochondrial energy metabolism (Wikipedia). Cardiolipin biosynthesis occurs mainly in the mitochondria, but there also exists an alternative synthesis route for CDP-diacylglycerol that takes place in the endoplasmic reticulum. This second route may supplement this pathway. All membrane-localized enzymes are coloured dark green in the image. First, dihydroxyacetone phosphate (or glycerone phosphate) from glycolysis is used by the cytosolic enzyme glycerol-3-phosphate dehydrogenase [NAD(+)] to synthesize sn-glycerol 3-phosphate. Second, the mitochondrial outer membrane enzyme glycerol-3-phosphate acyltransferase esterifies an acyl-group to the sn-1 position of sn-glycerol 3-phosphate to form 1-acyl-sn-glycerol 3-phosphate (lysophosphatidic acid or LPA). Third, the enzyme 1-acyl-sn-glycerol-3-phosphate acyltransferase converts LPA into phosphatidic acid (PA or 1,2-diacyl-sn-glycerol 3-phosphate) by esterifying an acyl-group to the sn-2 position of the glycerol backbone. PA is then transferred to the inner mitochondrial membrane to continue cardiolipin synthesis. Fourth, magnesium-dependent phosphatidate cytidylyltransferase catalyzes the conversion of PA into CDP-diacylglycerol. Fifth, CDP-diacylglycerol--glycerol-3-phosphate 3-phosphatidyltransferase synthesizes phosphatidylglycerophosphate (PGP). Sixth, phosphatidylglycerophosphatase and protein-tyrosine phosphatase dephosphorylates PGP to form phosphatidylglycerol (PG). Last, cardiolipin synthase catalyzes the synthesis of cardiolipin by transferring a phosphatidyl group from a second CDP-diacylglycerol to PG.

Reactions
1. NADH + Dihydroxyacetone phosphate + Hydrogen Ion => NAD + Glycerol 3-phosphate; catalysed by Glycerol-3-phosphate dehydrogenase [NAD(+)], cytoplasmic (gpdh-2)
2. Stearoyl-CoA + Glycerol 3-phosphate => Coenzyme A + LPA(18:0/0:0); catalysed by Probable glycerol-3-phosphate acyltransferase, mitochondrial (acl-6)
3. Linoleoyl-CoA + LPA(18:0/0:0) => Coenzyme A + PA(18:0/18:2(9Z,12Z)); catalysed by Putative 1-acyl-sn-glycerol-3-phosphate acyltransferase acl-1 (acl-1)
4. Transport: PA(18:0/18:2(9Z,12Z)) [Mitochondrial Outer Membrane] => PA(18:0/18:2(9Z,12Z)) [Mitochondrial Inner Membrane]
5. Cytidine triphosphate + PA(18:0/18:2(9Z,12Z)) => CDP-DG(18:0/18:2(9Z,12Z)) + Pyrophosphate; catalysed by Phosphatidate cytidylyltransferase (cdgs-1); EC 2.7.7.41
6. CDP-DG(18:0/18:2(9Z,12Z)) + Glycerol 3-phosphate => Cytidine monophosphate + PGP(18:0/18:2(9Z,12Z)); catalysed by CDP-diacylglycerol--glycerol-3-phosphate 3-phosphatidyltransferase (pgs-1); EC 2.7.8.5
7. Water + PGP(18:0/18:2(9Z,12Z)) => PG(18:0/18:2(9Z,12Z)) + Phosphate; catalysed by Uncharacterized protein (F13D11.3)
8. PG(18:0/18:2(9Z,12Z)) + CDP-DG(20:0/20:4(8Z,11Z,14Z,17Z)) => Cytidine monophosphate + CL(18:0/18:2(9Z,12Z)/20:0/20:4(8Z,11Z,14Z,17Z)); catalysed by Probable cardiolipin synthase (CMP-forming) (crls-1)

Linked pathways
Glycolysis via Dihydroxyacetone phosphate

Proteins
Probable glycerol-3-phosphate dehydrogenase 2 (gpdh-2, P34517); Probable cardiolipin synthase (CMP-forming) (crls-1, O01916); Uncharacterized protein (F13D11.3, Q19388); CDP-diacylglycerol--glycerol-3-phosphate 3-phosphatidyltransferase (pgs-1, Q9BL79); Phosphatidate cytidylyltransferase (cdgs-1, P53439); Putative 1-acyl-sn-glycerol-3-phosphate acyltransferase acl-1 (acl-1, Q93841); Probable glycerol-3-phosphate acyltransferase, mitochondrial (acl-6, Q22949)

Metabolites
CDP-DG(18:0/18:2(9Z,12Z)); CDP-DG(20:0/20:4(8Z,11Z,14Z,17Z)); CL(18:0/18:2(9Z,12Z)/20:0/20:4(8Z,11Z,14Z,17Z)); Coenzyme A; Cytidine monophosphate; Cytidine triphosphate; Dihydroxyacetone phosphate; Glycerol 3-phosphate; Hydrogen Ion; LPA(18:0/0:0); Linoleoyl-CoA; NAD; NADH; PA(18:0/18:2(9Z,12Z)); PG(18:0/18:2(9Z,12Z)); PGP(18:0/18:2(9Z,12Z)); Phosphate; Pyrophosphate; Stearoyl-CoA; Water

References
PMID 22409430, PMID 28978773, PMID 26121959, PMID 7906398, PMID 9851916, PMID 24449268